Riboflavin metabolism - Leisingera sp. NJS201
KEGG pathway lev00740
Organism: Leisingera sp. NJS201 (Prokaryotes > Bacteria > Alphaproteobacteria > Leisingera)
Genes are placed on KEGG's reference pathway by orthology. The organism may not use every step.
Class: Metabolism > Metabolism of cofactors and vitamins

[Riboflavin biosynthesis, plants and bacteria, GTP => riboflavin/FMN/FAD (module M00125, partly present)]
(1) GTP => 2,5-Diamino-6-(5-phospho-D-ribosylamino)pyrimidin-4(3H)-one. GTP + 4 H2O <=> Formate + 2,5-Diamino-6-(5-phospho-D-ribosylamino)pyrimidin-4(3H)-one + 2 Orthophosphate (R00425, EC 3.5.4.25). Catalysed by GTP cyclohydrolase II: ribA (ETW23_21005); 3,4-dihydroxy 2-butanone 4-phosphate synthase / GTP cyclohydrolase II: ribB (ETW23_05590).
(2) 2,5-Diamino-6-(5-phospho-D-ribosylamino)pyrimidin-4(3H)-one => 5-Amino-6-(5'-phosphoribosylamino)uracil. 2,5-Diamino-6-(5-phospho-D-ribosylamino)pyrimidin-4(3H)-one + H2O <=> 5-Amino-6-(5'-phosphoribosylamino)uracil + Ammonia (R03459, EC 3.5.4.26). Catalysed by diaminohydroxyphosphoribosylaminopyrimidine deaminase / 5-amino-6-(5-phosphoribosylamino)uracil reductase: ribD (ETW23_05555).
(3) 5-Amino-6-(5'-phosphoribosylamino)uracil => 5-Amino-6-(5'-phospho-D-ribitylamino)uracil. 5-Amino-6-(5'-phospho-D-ribitylamino)uracil + NADP+ <=> 5-Amino-6-(5'-phosphoribosylamino)uracil + NADPH + H+ (R03458, EC 1.1.1.193). Catalysed by diaminohydroxyphosphoribosylaminopyrimidine deaminase / 5-amino-6-(5-phosphoribosylamino)uracil reductase: ribD.
(4) 5-Amino-6-(5'-phospho-D-ribitylamino)uracil => 5-Amino-6-(1-D-ribitylamino)uracil. Reaction R07280. No gene is listed for this step.
(5) New starting compound: D-Ribulose 5-phosphate => L-3,4-Dihydroxybutan-2-one 4-phosphate. D-Ribulose 5-phosphate <=> L-3,4-Dihydroxybutan-2-one 4-phosphate + Formate (R07281, EC 4.1.99.12). Catalysed by 3,4-dihydroxy 2-butanone 4-phosphate synthase / GTP cyclohydrolase II: ribB.
(6) 5-Amino-6-(1-D-ribitylamino)uracil + L-3,4-Dihydroxybutan-2-one 4-phosphate => 6,7-Dimethyl-8-(D-ribityl)lumazine. 5-Amino-6-(1-D-ribitylamino)uracil + L-3,4-Dihydroxybutan-2-one 4-phosphate <=> 6,7-Dimethyl-8-(D-ribityl)lumazine + 2 H2O + Orthophosphate (R04457, EC 2.5.1.78). Catalysed by 6,7-dimethyl-8-ribityllumazine synthase: ETW23_19675, ETW23_05595.
(7) 6,7-Dimethyl-8-(D-ribityl)lumazine => Riboflavin. 2 6,7-Dimethyl-8-(D-ribityl)lumazine <=> Riboflavin + 5-Amino-6-(1-D-ribitylamino)uracil (R00066, EC 2.5.1.9). Catalysed by riboflavin synthase: ETW23_05575.
(8) Riboflavin => FMN. ATP + Riboflavin <=> ADP + FMN (R00549, EC 2.7.1.26). Catalysed by riboflavin kinase / FMN adenylyltransferase: ETW23_13735.
(9) FMN => FAD. ATP + FMN <=> Diphosphate + FAD (R00161, EC 2.7.7.2). Catalysed by riboflavin kinase / FMN adenylyltransferase: ETW23_13735.

[Further reactions]
FMN => Reduced FMN. Reduced FMN + NAD+ <=> FMN + NADH + H+ (R05705, EC 1.5.1.36). Catalysed by flavin-dependent trigonelline monooxygenase, reductase component: ETW23_23040.
FAD => FADH2. FADH2 + NAD+ <=> FAD + NADH + H+ (R09748, EC 1.5.1.36). Catalysed by flavin-dependent trigonelline monooxygenase, reductase component: ETW23_23040.
Dimethylallyl diphosphate => Dimethylallyl phosphate. Dimethylallyl diphosphate + H2O <=> Dimethylallyl phosphate + Orthophosphate (R12896, EC 3.6.1.-). Catalysed by ADP-ribose diphosphatase: ETW23_11030.
